# Sulfur cycle - Acidovorax sacchari
KEGG pathway asah01320
Organism: Acidovorax sacchari (Prokaryotes > Bacteria > Betaproteobacteria > Acidovorax)
Derived from the reference map by orthology, which does not show that the pathway is active here.
Only part of this genome's gene assignments is listed here.
Class: Pathway map

Sulfur is one of the six most common chemical elements CHNOPS that constitute living organisms. This map shows a biogeochemical cycle of sulfur compounds and how different microorganisms are responsible for chemical transformations under different environments including atmospheric, hydrospheric and lithospheric environments. Details of chemical reactions and responsible enzymes are shown in map00920 for Sulfur metabolism. Here chemical transformations are represented by KEGG modules, including sulfur reduction from elemental sulfur to hydrogen sulfide by sulfur-reducing bacteria and archaea, sulfide oxidation from hydrogen sulfide to elemental sulfur by sulfur-oxidizing phototrophs, sulfur oxidataion from thiosulfate to sulfate by sulfur-oxidizing chemotrophs, dissimilatory sulfate reduction by sulfate-reducing bacteria and archaea, and assimilatory sulfate reduction by both prokaryotes and eukaryotes excluding animals.

Assimilatory sulfate reduction, sulfate => H2S (module M00176, complete in this genome)
(1) Sulfate => Adenylyl sulfate. ATP + Sulfate <=> Diphosphate + Adenylyl sulfate (R00529, EC 2.7.7.4). Catalysed by sulfate adenylyltransferase subunit 2: cysD (AVXHC19_23540).
(2) Adenylyl sulfate => 3'-Phosphoadenylyl sulfate. Reaction R00509.
(3) 3'-Phosphoadenylyl sulfate => Sulfite. Thioredoxin + 3'-Phosphoadenylyl sulfate <=> Thioredoxin disulfide + Sulfite + Adenosine 3',5'-bisphosphate (R02021, EC 1.8.4.8). Catalysed by phosphoadenosine phosphosulfate reductase: AVXHC19_04030.
(4) Sulfite => Hydrogen sulfide. Reaction R00858 or R00859.

Modules complete in this genome
* Cysteine biosynthesis, serine => cysteine (M00021)
* Assimilatory sulfate reduction, sulfate => H2S (M00176)
